AGORA2 Klebsiella sp MS 92 3: Drug metabolism
Organism: Klebsiella sp MS 92 3
9 reactions and 4 genes.
Reactions are grouped by the subsystem they have in other AGORA2 strains.

reaction | equation | compartment | EC | gene rule | PMID
5-aminosalicylic acid acetylation | 5-Aminosalicylic Acid (Mesalamine) + Acetyl-CoA → N-Acetyl-5-Aminosalicylic Acid + Coenzyme A | cytoplasm | - | 749535.4.993_48.peg | -
Glycerone Phosphate Phosphohydrolase (Fostamatinib), periplasmatic | O2 [periplasm] + R788 (Fostamatinib) [periplasm] → Carbon dioxide [periplasm] + proton [cytoplasm] + hydrogenphosphate [cytoplasm] + R406 [periplasm] | several | - | - | -
Chloramphenicol Microbiota nitroreduction, periplasmatic | Chloramphenicol [periplasm] + proton [cytoplasm] + Nicotinamide adenine dinucleotide phosphate - reduced [cytoplasm] ⇌ Water [cytoplasm] + Nicotinamide adenine dinucleotide phosphate [cytoplasm] + Nitrosochloramphenicol [periplasm] | several | - | - | -
Clonazepam Microbiota nitroreduction, periplasmatic | Clonazepam [periplasm] + 3 proton [cytoplasm] + 3 Nicotinamide adenine dinucleotide phosphate - reduced [cytoplasm] ⇌ 7-Aminoclonazepam [periplasm] + 2 Water [cytoplasm] + 3 Nicotinamide adenine dinucleotide phosphate [cytoplasm] | several | - | - | -
Cytosine Deaminase (5-Fluorocytosine) | 5-Fluorocytosine + Water + proton → 5-Fluorouracil + Ammonium | cytoplasm | - | 749535.4.2726.peg or 749535.4.5023.peg or 749535.4.777.peg | -
H+/K+ Gastric/Non-Gastric P-ATPase And ABC ATPase, periplasmatic | ATP [cytoplasm] + Water [cytoplasm] + potassium [periplasm] → ADP [cytoplasm] + proton [periplasm] + potassium [cytoplasm] + hydrogenphosphate [cytoplasm] | several | 3.6.3.10, 3.6.3.12 | - | -
5-aminosalicylic acid acetylation | Acetyl-CoA + Isoniazid ⇌ N-Acetylisoniazid + Coenzyme A | cytoplasm | - | 749535.4.993_48.peg | -
Nitrazepam Microbiota nitroreduction, periplasmatic | 3 proton [periplasm] + 3 Nicotinamide adenine dinucleotide phosphate - reduced [cytoplasm] + Nitrazepam, Benzalin, Neozepam [periplasm] ⇌ 7-Amino Nitrozepam [periplasm] + 2 Water [periplasm] + 3 Nicotinamide adenine dinucleotide phosphate [cytoplasm] | several | - | - | -
NAD(P) transhydrogenase, periplasmatic | 2 proton [periplasm] + Nicotinamide adenine dinucleotide - reduced [cytoplasm] + Nicotinamide adenine dinucleotide phosphate [cytoplasm] → 2 proton [cytoplasm] + Nicotinamide adenine dinucleotide [cytoplasm] + Nicotinamide adenine dinucleotide phosphate - reduced [cytoplasm] | several | 1.6.1.1 | - | -